One subsystem of AGORA2 Acinetobacter baumannii ACICU, a genome-scale metabolic model of Acinetobacter baumannii ACICU, version 2.01: 10 reactions and 13 genes.

reaction | equation | compartment | EC | gene rule | PMID
glutamate racemase | D-Glutamate <-> L-glutamate | cytosol | 5.1.1.3 | 405416.6.3616.peg or 405416.6.488.peg | -
L-Alanine Transaminase | 2-Oxoglutarate + L-alanine <-> L-glutamate + Pyruvate | cytosol | 2.6.1.2 | 405416.6.1580.peg or 405416.6.2820.peg | -
Glutamine Synthetase | ATP + L-glutamate + Ammonium -> ADP + L-glutamine + H+ + phosphate | cytosol | 6.3.1.2 | 405416.6.2599_18.peg | -
glutaminase | L-glutamine + H2O -> L-glutamate + Ammonium | cytosol | 1.4.1.13, 1.4.7.1, 3.5.1.2, 3.5.1.38, 4.3.3.6, 6.3.4.2, 6.3.5.2, 6.3.5.4, 6.3.5.5 | 405416.6.1019.peg | -
glutamate dehydrogenase (NADP) | L-glutamate + H2O + NADP+ <-> 2-Oxoglutarate + H+ + NADPH + Ammonium | cytosol | 1.4.1.4 | 405416.6.1087_8.peg | -
4-aminobutyrate transaminase | 4-Aminobutanoate + 2-Oxoglutarate -> L-glutamate + Succinic semialdehyde | cytosol | 2.6.1.19 | ACICU_RS17425 | -
L-Glutamate:NADP+ oxidoreductase (transaminating) | 2 L-glutamate + NADP+ <-> 2-Oxoglutarate + L-glutamine + H+ + NADPH | cytosol | 1.4.1.13 | ACICU_RS16945 and ACICU_RS16940 | -
glutamate synthase (NADH2) | 2-Oxoglutarate + L-glutamine + H+ + NADH -> 2 L-glutamate + NAD+ | cytosol | 1.4.1.13 | 405416.6.3411_2.peg or 405416.6.3412_1.peg | -
1-pyrroline-5-carboxylate dehydrogenase | 1-Pyrroline-5-carboxylate + 2 H2O + NAD+ -> L-glutamate + H+ + NADH | cytosol | 1.5.1.12 | ACICU_RS07960 | -
1-pyrroline-5-carboxylate dehydrogenase | L-Glutamate 5-semialdehyde + H2O + NAD+ -> L-glutamate + 2 H+ + NADH | cytosol | 1.5.1.12 | ACICU_RS07960 | -

Subsystem: Glutamate metabolism